Vitamin B6 metabolism in Prevotella scopos JCM 17725
Subsystem of 1236518.6 (emmamglass/ProbioticsAndWomensHealth), a genome-scale metabolic model of Prevotella scopos JCM 17725. It holds 6 reactions and 4 genes.
The model file names no subsystems; reactions are grouped by the subsystem or pathway that their identifiers have in BiGG, VMH, KEGG or MetaCyc, so a group may be only a fragment of its pathway.
Gene identifiers with a prefix, such as pje:CRM71_05170, appear to be sequence matches in KEGG and can belong to other species.

reaction | equation | compartment | EC | gene rule | PMID
rxn03951_c: NAD-dependent threonine 4-phosphate dehydrogenase | 4-(Phosphonooxy)-threonine + NAD <=> 2-Amino-3-oxo-4-phosphonooxybutyrate + NADH + H+ | cytosol | 1.1.1.262 | pje:CRM71_05170 or rhj:HZY79_12550 | -
rxn05116_c: rxn05116 | H+ + 2-Amino-3-oxo-4-phosphonooxybutyrate => 3-Amino-2-oxopropyl phosphate + CO2 | cytosol | - | pje:CRM71_05170 or rhj:HZY79_12550 | -
rxn03445_c: O-Phospho-4-hydroxy-L-threonine:2-oxoglutarate aminotransferase | 4-(Phosphonooxy)-threonine + 2-Oxoglutarate <=> 2-Oxo-3-hydroxy-4-phosphobutanoate + L-Glutamate | cytosol | 2.6.1.52 | pmz:HMPREF0659_A6813 | -
rxn38691_c: Rxnbwi-11.D | Pyridoxal + ATP <=> Pyridoxal phosphate + ADP + H+ | cytosol | 2.7.1.35 | pmz:HMPREF0659_A6314 | -
rxn38692_c: 2.7.1.35 (Plastidal) | Pyridoxol + ATP <=> Pyridoxine phosphate + ADP + H+ | cytosol | 2.7.1.-, 2.7.1.35 | pmz:HMPREF0659_A6314 | -
rxn38694_c: 2.7.1.35 (Plastidal) | PM + ATP <=> Pyridoxamine phosphate + ADP + H+ | cytosol | 2.7.1.35 | pmz:HMPREF0659_A6314 | -